One subsystem of SRR9222296.asm1 (Gibbons-Lab/2021_microbiome_course_data), a genome-scale metabolic model of an organism or community that the file does not name: 10 reactions and 1 gene.
The model file names no subsystems; reactions are grouped by the subsystem or pathway that their identifiers have in BiGG, VMH, KEGG or MetaCyc, so a group may be only a fragment of its pathway.

reaction | equation | compartment | EC | gene rule | PMID
TNT nitroreductase 4 Hydroxylamino 2 6 dinitrotoluene | H+ + 2 Nicotinamide adenine dinucleotide phosphate - reduced + 2 4 6 Trinitrotoluene -> 4 Hydroxylamino 2 6 dinitrotoluene + H2O + 2 Nicotinamide adenine dinucleotide phosphate | cytosol | - | k79_123_13 | -
2 4 6 dinitrotoluene meisenheimer dihydrideTNT derived hydroxylamines condensation | 4 Hydroxylamino 2 6 dinitrotoluene + 2 4 6 trinitrotoluene Meisenheimer dihydride complex -> N N bis 3 5 dinitrotolyl amine + H2O + Nitrite | cytosol | - | none (spontaneous) | -
N N bis 3 5 dinitrotolyl  amine extrusion pump | N N bis 3 5 dinitrotolyl amine [cytosol] + H+ [periplasm] -> N N bis 3 5 dinitrotolyl amine [extracellular space] + H+ [cytosol] | several | - | - | -
TNT nitroreductase 4 Hydroxylamino 2 6 dinitrotoluene | H+ + 2 Nicotinamide adenine dinucleotide - reduced + 2 4 6 Trinitrotoluene -> 4 Hydroxylamino 2 6 dinitrotoluene + H2O + 2 Nicotinamide adenine dinucleotide | cytosol | - | k79_123_13 | -
TNT nitroreductase 2 Hydroxylamino 4 6 dinitrotoluene | H+ + 2 Nicotinamide adenine dinucleotide phosphate - reduced + 2 4 6 Trinitrotoluene -> 2 Hydroxylamino 4 6 dinitrotoluene + H2O + 2 Nicotinamide adenine dinucleotide phosphate | cytosol | - | k79_123_13 | -
2 4 6 dinitrotoluene meisenheimer dihydrideTNT derived hydroxylamines condensation | 2 Hydroxylamino 4 6 dinitrotoluene + 2 4 6 trinitrotoluene Meisenheimer dihydride complex -> N 2 methyl 3 5 dinitrophenyl 4 methyl 3 5 dinitroaniline + H2O + Nitrite | cytosol | - | none (spontaneous) | -
N  2 methyl 3 5 dinitrophenyl  4 methyl 3 5 dinitroaniline extrusion pump | N 2 methyl 3 5 dinitrophenyl 4 methyl 3 5 dinitroaniline [cytosol] + H+ [periplasm] -> N 2 methyl 3 5 dinitrophenyl 4 methyl 3 5 dinitroaniline [extracellular space] + H+ [cytosol] | several | - | - | -
TNT nitroreductase 2 Hydroxylamino 4 6 dinitrotoluene | H+ + 2 Nicotinamide adenine dinucleotide - reduced + 2 4 6 Trinitrotoluene -> 2 Hydroxylamino 4 6 dinitrotoluene + H2O + 2 Nicotinamide adenine dinucleotide | cytosol | - | k79_123_13 | -
TNT nitroreductase Meisenheimer monohydride complex forming | H+ + Nicotinamide adenine dinucleotide phosphate - reduced + 2 2 4 6 Trinitrotoluene -> Nicotinamide adenine dinucleotide phosphate + 2 2 4 6 Trinitrotoluene Meisenheimer monohydride complex | cytosol | - | k79_123_13 | -
TNT nitroreductase Meisenheimer dihydride complex forming | H+ + Nicotinamide adenine dinucleotide phosphate - reduced + 2 2 4 6 Trinitrotoluene Meisenheimer monohydride complex -> Nicotinamide adenine dinucleotide phosphate + 2 2 4 6 trinitrotoluene Meisenheimer dihydride complex | cytosol | - | k79_123_13 | -

Subsystem: Xenobiotic tolerance